Dioxin degradation in Leuconostoc mesenteroides subsp. mesenteroides (strain ATCC 8293 / NCDO 523)
Subsystem of Path2Models BMID000000141913, a genome-scale metabolic model of Leuconostoc mesenteroides subsp. mesenteroides (strain ATCC 8293 / NCDO 523). It holds 2 reactions and 2 genes.
The model assigns no subsystems; reactions are grouped by the KEGG pathway of their KEGG reaction, so a group may be only a fragment of its pathway. Arrows are two-way because the pipeline did not curate directions.

1. acetaldehyde:NAD+ oxidoreductase (CoA-acetylating) (MNXR353_i), EC 1.2.1.10
   H(+) + NADH(2-) + acetyl-CoA(4-) ⇌ CoA + acetaldehyde + NAD(+)  (intracellular)
   Genes: adhE [LEUM_0146]

2. R03966 (MNXR59574_i), EC 5.3.2.-, 5.3.2.6
   (3E)-2-oxohex-3-enedioate ⇌ (3E)-2-oxohex-3-enedioate  (intracellular)
   Genes: LEUM_RS03135 [LEUM_0642]